Streptococcus gordonii str. Challis substr. CH1 (cgj-tang/MAMBO_MCMC_run): Propanoate metabolism
Organism: Streptococcus gordonii str. Challis substr. CH1
4 reactions and 4 genes.
The model file names no subsystems; reactions are grouped by the subsystem or pathway that their identifiers have in BiGG, VMH, KEGG or MetaCyc, so a group may be only a fragment of its pathway.

1. 2-Hydroxybutyrate:NAD+ oxidoreductase, EC 1.1.1.27
   2-Hydroxybutyrate + Nicotinamide adenine dinucleotide <=> 2-Oxobutanoate + proton + Nicotinamide adenine dinucleotide - reduced  (cytosol)
   Genes: g.1638.peg.302 or g.1638.peg.672

2. 3-Oxopropanoate:NADP+ oxidoreductase (decarboxylating, CoA-acetylating)
   Coenzyme A + 3-oxopropanoate + Nicotinamide adenine dinucleotide phosphate <=> proton + Malonyl-CoA + Nicotinamide adenine dinucleotide phosphate - reduced  (cytosol)
   Genes: g.1638.peg.316

3. Malonyl CoA pyruvate carboxytransferase
   Malonyl-CoA + pyruvate <=> Acetyl-CoA + Oxaloacetate  (cytosol)
   Genes: g.1638.peg.480

4. S 2 Methyl 3 oxopropanoyl CoA pyruvate carboxyltransferase
   (S)-methylmalonyl-CoA(5-) + pyruvate <=> Oxaloacetate + Propanoyl-CoA  (cytosol)
   Genes: g.1638.peg.480

Genes: g.1638.peg.302, g.1638.peg.672, g.1638.peg.480, g.1638.peg.316